# Alanine, aspartate and glutamate metabolism - Nostoc sp. PCC 7107
KEGG pathway nos00250
Organism: Nostoc sp. PCC 7107 (Prokaryotes > Bacteria > Cyanobacteriota > Nostoc)
The steps and any description are KEGG's general ones. This genome's genes are matched to them by orthology.
Class: Metabolism > Amino acid metabolism

[GABA (gamma-Aminobutyrate) shunt (module M00027, complete in this genome)]
1. L-Glutamate => 4-Aminobutanoate. L-Glutamate <=> 4-Aminobutanoate + CO2 (R00261, EC 4.1.1.15). Catalysed by glutamate decarboxylase: Nos7107_3484.
2. 4-Aminobutanoate <=> Succinate semialdehyde. 4-Aminobutanoate + 2-Oxoglutarate <=> Succinate semialdehyde + L-Glutamate (R01648, EC 2.6.1.19). Catalysed by 4-aminobutyrate aminotransferase: Nos7107_0107.
3. Succinate semialdehyde => Succinate. Succinate semialdehyde + NAD+ + H2O <=> Succinate + NADH + H+ (R00713, EC 1.2.1.16). Catalysed by succinate-semialdehyde dehydrogenase / glutarate-semialdehyde dehydrogenase: Nos7107_2227. Alternatively: Succinate semialdehyde + NADP+ + H2O <=> Succinate + NADPH + H+ (R00714, EC 1.2.1.16, 1.2.1.79). Catalysed by succinate-semialdehyde dehydrogenase / glutarate-semialdehyde dehydrogenase: Nos7107_2227.

[Further reactions]
* L-Glutamate <=> Ammonia + 2-Oxoglutarate. L-Glutamate + NAD+ + H2O <=> 2-Oxoglutarate + Ammonia + NADH + H+ (R00243, EC 1.4.1.3). Catalysed by glutamate dehydrogenase (NAD(P)+): Nos7107_3950.
* L-Glutamate <=> Ammonia + 2-Oxoglutarate. L-Glutamate + NADP+ + H2O <=> 2-Oxoglutarate + Ammonia + NADPH + H+ (R00248, EC 1.4.1.3). Catalysed by glutamate dehydrogenase (NAD(P)+): Nos7107_3950.
* L-Glutamate => L-Glutamine. ATP + L-Glutamate + Ammonia <=> ADP + Orthophosphate + L-Glutamine (R00253, EC 6.3.1.2). Catalysed by glutamine synthetase: Nos7107_3898.
* L-Glutamine => Ammonia + L-Glutamate. L-Glutamine + H2O <=> L-Glutamate + Ammonia (R00256, EC 3.5.1.2, 6.3.5.5). Catalysed by glutaminase: Nos7107_0957, Nos7107_1505; carbamoyl-phosphate synthase large subunit: Nos7107_4032; carbamoyl-phosphate synthase small subunit: Nos7107_3664; phosphoribosylformylglycinamidine synthase subunit PurQ / glutaminase: Nos7107_2638.
* L-Glutamine => Carbamoyl phosphate. 2 ATP + L-Glutamine + HCO3- + H2O <=> 2 ADP + Orthophosphate + L-Glutamate + Carbamoyl phosphate (R00575, EC 6.3.5.5). Catalysed by carbamoyl-phosphate synthase large subunit: Nos7107_4032; carbamoyl-phosphate synthase small subunit: Nos7107_3664.
* L-Glutamine => D-Glucosamine 6-phosphate. L-Glutamine + D-Fructose 6-phosphate <=> L-Glutamate + D-Glucosamine 6-phosphate (R00768, EC 2.6.1.16). Catalysed by glutamine---fructose-6-phosphate transaminase (isomerizing): Nos7107_0272.
* L-Glutamine => 5-Phosphoribosylamine. 5-Phosphoribosylamine + Diphosphate + L-Glutamate <=> L-Glutamine + 5-Phospho-alpha-D-ribose 1-diphosphate + H2O (R01072, EC 2.4.2.14). Catalysed by amidophosphoribosyltransferase: Nos7107_2941.
* (S)-1-Pyrroline-5-carboxylate <=> L-Glutamate. (S)-1-Pyrroline-5-carboxylate + NAD+ + 2 H2O <=> L-Glutamate + NADH + H+ (R00707, EC 1.2.1.88). Catalysed by RHH-type transcriptional regulator, proline utilization regulon repressor / proline dehydrogenase / delta 1-pyrroline-5-carboxylate dehydrogenase: Nos7107_2547.
* (S)-1-Pyrroline-5-carboxylate <=> L-Glutamate. (S)-1-Pyrroline-5-carboxylate + NADP+ + 2 H2O <=> L-Glutamate + NADPH + H+ (R00708, EC 1.2.1.88). Catalysed by RHH-type transcriptional regulator, proline utilization regulon repressor / proline dehydrogenase / delta 1-pyrroline-5-carboxylate dehydrogenase: Nos7107_2547.
* Pyruvate => L-Alanine. L-Alanine + NAD+ + H2O <=> Pyruvate + Ammonia + NADH + H+ (R00396, EC 1.4.1.1). Catalysed by alanine dehydrogenase: Nos7107_5142.
* L-Alanine => Pyruvate. L-Alanine + Glyoxylate <=> Pyruvate + Glycine (R00369, EC 2.6.1.44). Catalysed by alanine-glyoxylate transaminase / serine-glyoxylate transaminase / serine-pyruvate transaminase: Nos7107_4671.
* L-Aspartate <=> Oxaloacetate. L-Aspartate + 2-Oxoglutarate <=> Oxaloacetate + L-Glutamate (R00355, EC 2.6.1.1). Catalysed by aspartate aminotransferase: Nos7107_1193.
* L-Aspartate => Oxaloacetate. L-Aspartate + H2O + Oxygen <=> Oxaloacetate + Ammonia + Hydrogen peroxide (R00357, EC 1.4.3.16). Catalysed by L-aspartate oxidase: Nos7107_0773.
* L-Asparagine => L-Aspartate. L-Asparagine + H2O <=> L-Aspartate + Ammonia (R00485, EC 3.5.1.1). Catalysed by L-asparaginase: Nos7107_3443; L-asparaginase / beta-aspartyl-peptidase: Nos7107_3856.
* N-Acetyl-L-aspartate => L-Aspartate. N-Acetyl-L-aspartate + H2O <=> Acetate + L-Aspartate (R00488, EC 3.5.1.15). Catalysed by aspartoacylase: Nos7107_0120.
* L-Aspartate => Fumarate. L-Aspartate <=> Fumarate + Ammonia (R00490, EC 4.3.1.1). Catalysed by aspartate ammonia-lyase: Nos7107_5014.
* L-Aspartate <=> L-Asparagine. ATP + L-Aspartate + L-Glutamine + H2O <=> AMP + Diphosphate + L-Asparagine + L-Glutamate (R00578, EC 6.3.5.4). Catalysed by asparagine synthase (glutamine-hydrolysing): Nos7107_0156, Nos7107_0802, Nos7107_0816, Nos7107_3346, Nos7107_4509.
* L-Aspartate => N6-(1,2-Dicarboxyethyl)-AMP. GTP + IMP + L-Aspartate <=> GDP + Orthophosphate + N6-(1,2-Dicarboxyethyl)-AMP (R01135, EC 6.3.4.4). Catalysed by adenylosuccinate synthase: Nos7107_2374.
* N6-(1,2-Dicarboxyethyl)-AMP => Fumarate. N6-(1,2-Dicarboxyethyl)-AMP <=> Fumarate + AMP (R01083, EC 4.3.2.2). Catalysed by adenylosuccinate lyase: Nos7107_4333.
* L-Aspartate => N-Carbamoyl-L-aspartate. Carbamoyl phosphate + L-Aspartate <=> Orthophosphate + N-Carbamoyl-L-aspartate (R01397, EC 2.1.3.2). Catalysed by aspartate carbamoyltransferase catalytic subunit: Nos7107_2899.
* L-Aspartate => N-(L-Arginino)succinate. ATP + L-Citrulline + L-Aspartate <=> AMP + Diphosphate + N-(L-Arginino)succinate (R01954, EC 6.3.4.5). Catalysed by argininosuccinate synthase: Nos7107_5049.
* N-(L-Arginino)succinate => Fumarate. N-(L-Arginino)succinate <=> Fumarate + L-Arginine (R01086, EC 4.3.2.1). Catalysed by argininosuccinate lyase: Nos7107_3996.

[Modules complete in this genome]
* GABA (gamma-Aminobutyrate) shunt (M00027)
